Lactobacillus rhamnosus strain Lr108 (Tjmoutinho/Lactobacillus): Thiamine metabolism
Organism: Lacticaseibacillus rhamnosus
7 reactions and 8 genes.
The model file names no subsystems; reactions are grouped by the subsystem or pathway that their identifiers have in BiGG, VMH, KEGG or MetaCyc, so a group may be only a fragment of its pathway.

1. ATP:thiamine diphosphotransferase (rxn00440_c), EC 2.7.6.2
   ATP + Thiamin ⇌ AMP + TPP + H+  (cytosol)
   Genes: 47715__SBML_DOT^SBML_DOT__peg_._2565

2. ATP:thiamin-phosphate phosphotransferase (rxn00438_c), EC 2.7.4.16
   ATP + H+ + Thiamine phosphate ⇌ ADP + TPP  (cytosol)
   Genes: 47715__SBML_DOT^SBML_DOT__peg_._1501

3. Thiamin hydrolase (rxn01537_c), EC 3.5.99.2
   H2O + Thiamin → H+ + Toxopyrimidine + 4-Methyl-5--2-hydroxyethyl-thiazole  (cytosol)
   Genes: 47715__SBML_DOT^SBML_DOT__peg_._2258 or 47715__SBML_DOT^SBML_DOT__peg_._209

4. ATP:4-amino-5-hydroxymethyl-2-methylpyrimidine 5-phosphotransferase (rxn02484_c), EC 2.7.1.49
   ATP + Toxopyrimidine ⇌ ADP + H+ + 4-Amino-5-phosphomethyl-2-methylpyrimidine  (cytosol)
   Genes: 47715__SBML_DOT^SBML_DOT__peg_._2262 or 47715__SBML_DOT^SBML_DOT__peg_._943

5. ATP:4-amino-2-methyl-5-phosphomethylpyrimidine phosphotransferase (rxn03108_c), EC 2.7.4.7
   ATP + H+ + 4-Amino-5-phosphomethyl-2-methylpyrimidine ⇌ ADP + 4-Amino-2-methyl-5-diphosphomethylpyrimidine  (cytosol)
   Genes: 47715__SBML_DOT^SBML_DOT__peg_._2262 or 47715__SBML_DOT^SBML_DOT__peg_._943

6. 2-methyl-4-amino-5-hydroxymethylpyrimidine-diphosphate:4-methyl-5-(2-phosphoethyl)-thiazole 2-methyl-4-aminopyridine-5-methenyltransferase (rxn02305_c), EC 2.5.1.3
   4-Methyl-5--2-phosphoethyl-thiazole + 4-Amino-2-methyl-5-diphosphomethylpyrimidine ⇌ PPi + Thiamine phosphate  (cytosol)
   Genes: 47715__SBML_DOT^SBML_DOT__peg_._2261

7. ATP:4-methyl-5-(2-hydroxyethyl)-thiazole 2-phosphotransferase (rxn03075_c), EC 2.7.1.50
   ATP + 4-Methyl-5--2-hydroxyethyl-thiazole ⇌ ADP + H+ + 4-Methyl-5--2-phosphoethyl-thiazole  (cytosol)
   Genes: 47715__SBML_DOT^SBML_DOT__peg_._2260

Genes: 47715__SBML_DOT^SBML_DOT__peg_._2261, 47715__SBML_DOT^SBML_DOT__peg_._2262, 47715__SBML_DOT^SBML_DOT__peg_._943, 47715__SBML_DOT^SBML_DOT__peg_._2565, 47715__SBML_DOT^SBML_DOT__peg_._2258, 47715__SBML_DOT^SBML_DOT__peg_._209, 47715__SBML_DOT^SBML_DOT__peg_._2260, 47715__SBML_DOT^SBML_DOT__peg_._1501